One subsystem of m9-EX_sbt__D_e:10.0-EX_arg__L_e:10.0Context_Model (extrevaro/e-merlin), a genome-scale metabolic model of Escherichia coli str. K-12 substr. MG1655: 5 reactions and 9 genes.
The model file names no subsystems; reactions are grouped by the subsystem or pathway that their identifiers have in BiGG, VMH, KEGG or MetaCyc, so a group may be only a fragment of its pathway.

1. N-Acetyl-D-glucosamine(anhydrous)N-Acetylmuramyl-tripeptide amidase (periplasm)
   N-Acetyl-D-glucosamine(anhydrous)N-Acetylmuramyl-tripeptide + H2O → L-alanine-D-glutamate-meso-2,6-diaminoheptanedioate + N-Acetyl-D-glucosamine(anhydrous)N-Acetylmuramic acid  (periplasm)
   Genes: amiA [b2435] or amiC [b2817] or amiB [b4169]

2. N-Acetyl-D-glucosamine(anhydrous)N-Acetylmuramyl-tetrapeptide amidase (periplasm)
   N-Acetyl-D-glucosamine(anhydrous)N-Acetylmuramyl-tetrapeptide + H2O → L-alanine-D-glutamate-meso-2,6-diaminoheptanedioate-D-alanine + N-Acetyl-D-glucosamine(anhydrous)N-Acetylmuramic acid  (periplasm)
   Genes: amiA [b2435] or amiC [b2817] or amiB [b4169]

3. Tetrapeptide (LalaDgluMdapDala) transport via ABC system (periplasm)
   ATP C10H12N5O13P3 [cytosol] + H2O [cytosol] + L-alanine-D-glutamate-meso-2,6-diaminoheptanedioate-D-alanine [periplasm] → L-alanine-D-glutamate-meso-2,6-diaminoheptanedioate-D-alanine [cytosol] + ADP C10H12N5O10P2 [cytosol] + H+ [cytosol] + Phosphate [cytosol]
   Genes: oppA [b1243] and oppB [b1244] and oppC [b1245] and oppD [b1246] and oppF [b1247]

4. 1,6-anhydrous-N-Acetylmuramate kinase
   1,6-anhydrous-N-Acetylmuramate + ATP C10H12N5O13P3 + H2O → N-acetylmuramate 6-phosphate + ADP C10H12N5O10P2 + H+  (cytosol)
   Genes: anmK [b1640]

5. Murein L,D-endopeptidase (murein3px3p) (periplasm)
   H2O + Two disacharide linked murein units, tripeptide crosslinked tripeptide (A2pm->A2pm) (middle of chain) → Two linked disacharide tripeptide murein units (uncrosslinked, middle of chain)  (periplasm)

Genes: oppA, oppB, oppC, oppD, oppF, amiA, amiC, amiB, anmK

Subsystem: Murein Recycling